Phenylalanine, tyrosine and tryptophan biosynthesis in Clostridium perfringens
Subsystem of 1502.0 (lanl/friendlyNets), a genome-scale metabolic model of Clostridium perfringens. It holds 10 reactions and 8 genes.
The model file names no subsystems; reactions are grouped by the subsystem or pathway that their identifiers have in BiGG, VMH, KEGG or MetaCyc, so a group may be only a fragment of its pathway.

reaction | equation | compartment | EC | gene rule | PMID
ATP:shikimate 3-phosphotransferase | Shikimate + ATP -> 3-phosphoshikimate + ADP + H+ | cytosol | 2.7.1.71 | WP_003476990.1 | -
Phosphoenolpyruvate:3-phosphoshikimate 5-O-(1-carboxyvinyl)-transferase | Phosphoenolpyruvate + 3-phosphoshikimate <-> Phosphate + 5-O--1-Carboxyvinyl-3-phosphoshikimate | cytosol | 2.5.1.19 | WP_025648964.1 | -
5-O-(1-Carboxyvinyl)-3-phosphoshikimate phosphate-lyase (chorismate-forming) | 5-O--1-Carboxyvinyl-3-phosphoshikimate -> Phosphate + Chorismate | cytosol | 4.2.3.5 | WP_057230859.1 | -
Chorismate pyruvatemutase | Chorismate -> Prephenate | cytosol | 5.4.99.5 | I6G60_RS12910 | -
Prephenate:NAD+ oxidoreductase(decarboxylating) | Prephenate + NAD -> p-hydroxyphenylpyruvate + NADH + CO2 | cytosol | 1.3.1.12 | WP_025648964.1 | -
prephenate hydro-lyase (decarboxylating; phenylpyruvate-forming) | H+ + Prephenate -> Phenylpyruvate + H2O + CO2 | cytosol | 4.2.1.51, 4.2.1.91 | I6G60_RS12910 | -
Shikimate:NADP+ 3-oxidoreductase | NADP + Shikimate <-> 3-Dehydroshikimate + NADPH + H+ | cytosol | 1.1.1.25, 1.1.1.282 | WP_011590313.1 | -
Phosphoenolpyruvate:D-erythrose-4-phosphate C-(1-carboxyvinyl)transferase (phosphate hydrolysing, 2-carboxy-2-oxoethyl-forming) | H2O + Phosphoenolpyruvate + D-Erythrose4-phosphate -> Phosphate + DAHP | cytosol | 2.5.1.54, 4.1.2.15 | aroF | -
2-Dehydro-3-deoxy-D-arabino-heptonate 7-phosphate phosphate-lyase (cyclyzing) | DAHP -> 5-Dehydroquinate + Phosphate | cytosol | 4.2.3.4 | aroB | -
3-Dehydroquinate hydro-lyase | 5-Dehydroquinate -> H2O + 3-Dehydroshikimate | cytosol | 4.2.1.10 | WP_011590314.1 | -